The Consensus Genome-Scale Metabolic Model of Yeast (hongzhonglu/digital_cell_course): Riboflavin metabolism
Organism: an organism or community that the file does not name
12 reactions and 12 genes.

1. 3,4-dihydroxy-2-butanone-4-phosphate synthase (r_0038), EC 4.1.99.12
   D-ribulose 5-phosphate → 2-hydroxy-3-oxobutyl phosphate + formate + H+  (cytoplasm)
   Genes: COBRAProtein226 [RIB3]
   Evidence: PMID 12595523

2. riboflavin synthase (r_0967), EC 2.5.1.78
   2-hydroxy-3-oxobutyl phosphate + 5-amino-6-(D-ribitylamino)uracil → 6,7-dimethyl-8-(1-D-ribityl)lumazine + 2 H2O + phosphate  (cytoplasm)
   Genes: COBRAProtein783 [RIB4]

3. riboflavin synthase (r_0968), EC 2.5.1.9
   2 6,7-dimethyl-8-(1-D-ribityl)lumazine → 5-amino-6-(D-ribitylamino)uracil + riboflavin  (cytoplasm)
   Genes: COBRAProtein88 [RIB5]

4. riboflavin kinase (r_0965), EC 2.7.1.26
   ATP + riboflavin → ADP + FMN + H+  (cytoplasm)
   Genes: COBRAProtein187 [FMN1]

5. FMN adenylyltransferase (r_0440), EC 2.7.7.2
   ATP + FMN + H+ → diphosphate + FAD  (cytoplasm)
   Genes: COBRAProtein128 [FAD1]

6. acid phosphatase (secreted) (r_0116), EC 3.1.3.2
   FMN + H2O → phosphate + riboflavin  (extracellular)
   Genes: COBRAProtein57 [PHO5] or COBRAProtein18 [PHO11] or COBRAProtein56 [PHO3] or COBRAProtein910 [PHO12]
   Evidence: PMID 13405892

7. GTP cyclohydrolase II (r_0525), EC 3.5.4.25
   GTP + 3 H2O → 2,5-diamino-4-hydroxy-6-(5-phosphoribosylamino)pyrimidine + diphosphate + formate + 2 H+  (cytoplasm)
   Genes: COBRAProtein23 [RIB1]

8. 2,5-diamino-6-ribosylamino-4(3H)-pyrimidinone 5'-phosphate reductase (NADPH) (r_0015), EC 1.1.1.302
   2,5-diamino-4-hydroxy-6-(5-phosphoribosylamino)pyrimidine + H+ + NADPH → 2,5-diamino-6-(5-phosphono)ribitylamino-4(3H)-pyrimidinone + NADP(+)  (cytoplasm)
   Genes: COBRAProtein68 [RIB7]
   Evidence: PMID 9068650

9. 2,5-diamino-6-ribitylamino-4(3H)-pyrimidinone 5'-phosphate deaminase (r_0014), EC 3.5.4.26, 5.4.99.28
   2,5-diamino-6-(5-phosphono)ribitylamino-4(3H)-pyrimidinone + H+ + H2O → 5-amino-6-(5-phosphoribitylamino)uracil + ammonium  (cytoplasm)
   Genes: COBRAProtein774 [RIB2]
   Evidence: PMID 9068650

10. riboflavin kinase (r_0966), EC 2.7.1.26
   ATP + riboflavin → ADP + FMN + H+  (mitochondrion)
   Genes: COBRAProtein187 [FMN1]

11. thiamin diphosphatase (r_1032), EC 3.1.3.2
   2 H2O + TDP → H+ + 2 phosphate + thiamine  (extracellular)
   Genes: COBRAProtein56 [PHO3]

12. thiamin phosphatase (r_1033), EC 3.1.3.2
   H2O + TMP → phosphate + thiamine  (extracellular)
   Genes: COBRAProtein56 [PHO3]